Organism: Saccharomyces cerevisiae S288C
Source: YMDB

## Reactions of these enzymes among the pathway's metabolites
1. PA(14:0/14:1(9Z)) + Hydrogen Ion + Cytidine triphosphate => Pyrophosphate + CDP-DG(14:0/14:1(9Z)); enzyme: Phosphatidate cytidylyltransferase (CDS1), Phosphatidate cytidylyltransferase, mitochondrial (TAM41)
2. CDP-DG(14:0/14:1(9Z)) + Glycerol 3-phosphate => PGP(16:0/16:0) + Hydrogen Ion + Cytidine monophosphate; enzyme: CDP-diacylglycerol--glycerol-3-phosphate 3-phosphatidyltransferase (PGS1)
3. PGP(16:0/16:0) + water => phosphate + PG(16:0/16:0); enzyme: Phosphatidylglycerophosphatase GEP4, mitochondrial (GEP4)
4. PG(16:0/16:0) + CDP-DG(14:1(11Z)/20:0) => Cytidine monophosphate + Hydrogen Ion + CL(14:0/14:1(9Z)/14:1(11Z)/20:0); enzyme: Cardiolipin synthase (CRD1)
5. CL(14:0/14:1(9Z)/14:1(11Z)/20:0) => 1-MLCL(0:0/16:0/16:0/16:0); enzyme: Cld1p (N1P9W4)
6. 2-MLCL(16:0/16:0/16:0/0:0) => CL(14:0/14:1(9Z)/14:1(11Z)/20:0); enzyme: Taz1p (N1NWI7)

## Proteins
Probable 1-acyl-sn-glycerol-3-phosphate acyltransferase (SLC1, YDL052C, P33333); Glycerol-3-phosphate O-acyltransferase 1 (GPT1, YBL011W, P32784); Glycerol-3-phosphate O-acyltransferase 2 (GPT2, YKR067W, P36148); Lysophospholipid acyltransferase (ALE1, YOR175C, Q08548); CDP-diacylglycerol--glycerol-3-phosphate 3-phosphatidyltransferase (PGS1, YCL004W, P25578); Phosphatidate cytidylyltransferase (CDS1, YBR029C, P38221); Cardiolipin synthase (CRD1, YDL142C, Q07560); Lipase 5 (TGL5, YOR081C, Q12043); Lipase 4 (TGL4, YKR089C, P36165); Phosphatidylglycerophosphatase GEP4, mitochondrial (GEP4, YHR100C, P38812); Taz1p (N1NWI7); Cld1p (N1P9W4); Mitochondrial distribution and morphology protein 35 (MDM35, YKL053C-A, O60200); Mitochondrial distribution and morphology protein 10 (MDM10, YAL010C, P18409); Maintenance of mitochondrial morphology protein 1 (MMM1, YLL006W, P41800); Mitochondrial distribution and morphology protein 34 (MDM34, YGL219C, P53083); Phosphatidate cytidylyltransferase, mitochondrial (TAM41, YGR046W, P53230); Protein UPS1, mitochondrial (UPS1, YLR193C, Q05776); Lysophosphatidic acid:oleoyl-CoA acyltransferase 1 (LOA1, YPR139C, Q06508); Mitochondrial distribution and morphology protein 12 (MDM12, YOL009C, Q92328)

## Metabolites
Coenzyme A; Glycerol 3-phosphate; Pyrophosphate; LPA(16:0/0:0); Cytidine triphosphate; Palmityl-CoA; Dihydroxyacetone phosphate; Cytidine monophosphate; NADPH; NADP; hexadec-2-enoyl-CoA; palmitoyl-CoA; hydron; water; phosphate; PA(16:0/16:1(9Z)); CL(14:0/14:1(9Z)/14:1(11Z)/20:0); 1-MLCL(0:0/16:0/16:0/16:0); 2-MLCL(16:0/16:0/16:0/0:0); CDP-DG(14:0/14:1(9Z)); CDP-DG(14:1(11Z)/20:0); PA(14:0/14:1(9Z)); PGP(16:0/16:0); PG(16:0/16:0); Glycerone phosphate

Pathway: Cardiolipin Biosynthesis CL(14:0/14:1(9Z)/14:1(11Z)/20:0) (PW008474)